A KEGG organism pathway
Organism: Bacillus sp. OxB-1 (Prokaryotes > Bacteria > Bacilli > Bacillus)
The steps and any description are KEGG's general ones. This genome's genes are matched to them by orthology.

Reactions
- UDP-alpha-D-galactose <=> UDP-glucose. UDP-glucose <=> UDP-alpha-D-galactose (R00291, EC 5.1.3.2). Catalysed by UDP-glucose 4-epimerase: OXB_0094.
- D-Tagatose 6-phosphate <=> D-Tagatose 1,6-bisphosphate. D-Tagatose 6-phosphate + ATP <=> D-Tagatose 1,6-bisphosphate + ADP (R03236, EC 2.7.1.11). Catalysed by 6-phosphofructokinase 1: OXB_3272.
- D-Tagatose 6-phosphate <=> D-Tagatose 1,6-bisphosphate. CTP + D-Tagatose 6-phosphate <=> CDP + D-Tagatose 1,6-bisphosphate (R03237, EC 2.7.1.11). Catalysed by 6-phosphofructokinase 1: OXB_3272.
- D-Tagatose 6-phosphate <=> D-Tagatose 1,6-bisphosphate. UTP + D-Tagatose 6-phosphate <=> UDP + D-Tagatose 1,6-bisphosphate (R03238, EC 2.7.1.11). Catalysed by 6-phosphofructokinase 1: OXB_3272.
- D-Tagatose 6-phosphate <=> D-Tagatose 1,6-bisphosphate. ITP + D-Tagatose 6-phosphate <=> IDP + D-Tagatose 1,6-bisphosphate (R03239, EC 2.7.1.11). Catalysed by 6-phosphofructokinase 1: OXB_3272.
- D-Glucose 1-phosphate <=> alpha-D-Glucose 6-phosphate (R00959, EC 5.4.2.2). Catalysed by phosphoglucomutase: OXB_0093.

The pathway described above: Galactose metabolism - Bacillus sp. OxB-1
KEGG pathway baco00052
Class: Metabolism > Carbohydrate metabolism
